Biomass in an organism or community that the file does not name
Subsystem of nanno_CCMP537_ori (svooss/iSO1949_N_oceanica-GEM), a genome-scale metabolic model of an organism or community that the file does not name. It holds 3 reactions.

- 0.0370622 Acetate [cytoplasm] + 0.000504182 alpha-Carotene [H] + 0.273747 L-Alanine [cytoplasm] + 0.000100836 Antheraxanthin [U] + 0.524141 L-Arabinose [cytoplasm] + 0.150197 L-Arginine [cytoplasm] + 0.067831 L-Asparagine [cytoplasm] + 0.067831 L-Aspartate [cytoplasm] + 29.9486 ATP [cytoplasm] + 0.0252635 Butyrate (n-C4:0) [cytoplasm] + 0.00141171 beta-Carotene [U] + 0.0100836 Chlorophyll a [U] + 0.104206 CTP [cytoplasm] + 0.00242254 L-Cysteine [cytoplasm] + 0.000430463 dATP [cytoplasm] + 0.000548258 dCTP [cytoplasm] + 0.000634599 dGTP [cytoplasm] + 0.00038668 dTTP [cytoplasm] + 0.696996 D-Galactose [cytoplasm] + 0.081155 L-Glutamine [cytoplasm] + 0.081155 L-Glutamate [cytoplasm] + 0.102958 Glycine [cytoplasm] + 0.0120835 Glycerol [cytoplasm] + 0.104206 GTP [cytoplasm] + 29.89 H2O [cytoplasm] + 0.00121127 L-Histidine [cytoplasm] + 0.0327043 L-Isoleucine [cytoplasm] + 0.0823663 L-Leucine [cytoplasm] + 0.000655436 Loroxanthin [U] + 0.00126045 Lutein [U] + 0.018169 L-Lysine [cytoplasm] + 0.328363 D-Mannose [cytoplasm] + 0.00242254 L-Methionine [cytoplasm] + 0.0005546 Neoxanthin [U] + 0.0339155 L-Phenylalanine [cytoplasm] + 0.030046 Propionate (n-C3:0) [cytoplasm] + 0.0472395 L-Proline [cytoplasm] + 0.0205916 L-Serine [cytoplasm] + 0.0823663 L-Threonine [cytoplasm] + 0.00121127 L-Tryptophan [cytoplasm] + 0.00121127 L-Tyrosine [cytoplasm] + 0.0586156 UTP [cytoplasm] + 0.0593522 L-Valine [cytoplasm] + 0.000352927 Violaxanthin [U] + 0.000302509 Zeaxanthin [U] + 0.0011 1,4-beta-glucan [cytoplasm] + 0.00870027 1-Phosphatidyl-D-myo-inositol (1-hexadecanoyl,2-hexadecenoyl, 16:0/16:1) [endoplasmic_reticulum] + 0.00870027 1-Phosphatidyl-D-myo-inositol (1-hexadecenoyl,2-hexadecenoyl, 16:1/16:1) [endoplasmic_reticulum] + 0.00042581 dgts161161 [endoplasmic_reticulum] + 0.0014559 dgts161205 [endoplasmic_reticulum] + 0.000555066 dgts204205 [endoplasmic_reticulum] + 0.00326618 dgts205205 [endoplasmic_reticulum] + 0.000555735 phosphatidylethanolamine (20:5/16:1) [endoplasmic_reticulum] + 0.000207663 phosphatidylethanolamine (18:0/18:1(11Z)) [endoplasmic_reticulum] + 0.000207663 phosphatidylethanolamine (18:0/18:1(9Z)) [endoplasmic_reticulum] + 0.000237888 phosphatidylethanolamine (20:4/18:3) [endoplasmic_reticulum] + 0.000237888 phosphatidylethanolamine (20:5/18:2) [endoplasmic_reticulum] + 0.000235641 phosphatidylethanolamine (20:5/18:1(11Z)) [endoplasmic_reticulum] + 0.000235641 phosphatidylethanolamine (20:5/18:1(9Z)) [endoplasmic_reticulum] + 0.000432417 phosphatidylethanolamine (20:5/18:0) [endoplasmic_reticulum] + 0.000505891 phosphatidylethanolamine (20:5/20:5) [endoplasmic_reticulum] + 0.000692814 phosphatidylethanolamine (20:5/20:4) [endoplasmic_reticulum] + 0.000744228 phosphatidylethanolamine (20:4/20:4) [endoplasmic_reticulum] + 0.00160003 1-Phosphatidyl-choline (1-hexadecenoyl,2-hexadecadienoyl, 16:1/16:2) [endoplasmic_reticulum] + 0.00560529 1-Phosphatidyl-choline (1-hexadecenoyl,2-hexadecenoyl, 16:1/16:1) [endoplasmic_reticulum] + 0.00185898 1-Phosphatidyl-choline (1-hexadecenoyl,2-hexadecanoyl, 16:1/16:0) [endoplasmic_reticulum] + 0.00292563 1-Phosphatidyl-choline (1-hexadecadienoyl,2-(11Z)-octadecenoyl, 16:1/18:1(11Z)) [endoplasmic_reticulum] + 0.00292563 1-Phosphatidyl-choline (1-hexadecadienoyl,2-(9Z)-octadecenoyl, 16:1/18:1(9Z)) [endoplasmic_reticulum] + 0.00167716 1-Phosphatidyl-choline (1-hexadecenoyl,2-(11Z)-octadecenoyl, 16:1/18:1(11Z)) [endoplasmic_reticulum] + 0.00167716 1-Phosphatidyl-choline (1-hexadecenoyl,2-(9Z)-octadecenoyl, 16:1/18:1(9Z)) [endoplasmic_reticulum] + 0.000248185 1-Phosphatidyl-choline (1-hexadecanoyl,2-(11Z)-octadecenoyl, 16:0/18:1(11Z)) [endoplasmic_reticulum] + 0.000248185 1-Phosphatidyl-choline (1-hexadecanoyl,2-(9Z)-octadecenoyl, 16:0/18:1(9Z)) [endoplasmic_reticulum] + 0.00152222 1-Phosphatidyl-choline (1-linoleic acid,2-linolenic acid, 18:3/18:2) [endoplasmic_reticulum] + 0.000108463 1-Phosphatidyl-choline (1-(11Z)-octadecenoyl,2-(11Z)-octadecenoyl, 18:1(11Z)/18:1(11Z)) [endoplasmic_reticulum] + 0.000108463 1-Phosphatidyl-choline (1-(9Z)-octadecenoyl,2-(11Z)-octadecenoyl, 18:1(9Z)/18:1(11Z)) [endoplasmic_reticulum] + 0.000108463 1-Phosphatidyl-choline (1-(9Z)-octadecenoyl,2-(9Z)-octadecenoyl, 18:1(9Z)/18:1(9Z)) [endoplasmic_reticulum] + 0.000126209 tag140161161 [endoplasmic_reticulum] + 0.000175842 tag140160161 [endoplasmic_reticulum] + 5.58528e-06 tag140160160 [endoplasmic_reticulum] + 0.000176963 tag161161161 [endoplasmic_reticulum] + 0.000106042 tag140161182 [endoplasmic_reticulum] + 0.000591394 tag161160161 [endoplasmic_reticulum] + 0.000607918 tag160161160 [endoplasmic_reticulum] + 0.00303325 tag140160205 [endoplasmic_reticulum] + 3.35634e-05 tag161160182 [endoplasmic_reticulum] + 4.97014e-05 tag16016118111Z [endoplasmic_reticulum] + 4.97014e-05 tag1601611819Z [endoplasmic_reticulum] + 8.71235e-06 tag160160182 [endoplasmic_reticulum] + 5.58287e-05 tag16016018111Z [endoplasmic_reticulum] + 5.58287e-05 tag1601601819Z [endoplasmic_reticulum] + 7.5996e-05 tag160161205 [endoplasmic_reticulum] + 0.0107976 Monogalactosyldiacylglycerol (1-eicosapentanoyl,2-eicosapentanoyl, 20:5/20:5) [H] + 0.00417497 Monogalactosyldiacylglycerol (1-eicosapentanoyl,2-hexadecanoyl, 20:5/16:0) [H] + 0.0168165 Monogalactosyldiacylglycerol (1-eicosapentanoyl,2-tetradecanoyl, 20:5/14:0) [H] + 0.0048469 Monogalactosyldiacylglycerol (1-hexadecenoyl,2-hexadecanoyl, 16:1/16:0) [H] + 0.0039592 Digalactosyldiacylglycerol (1-hexadecenoyl,2-hexadecanoyl, 16:1/16:0) [H] + 0.000102868 Digalactosyldiacylglycerol (1-eicosapentanoyl,2-tetradecanoyl, 20:5/14:0) [H] + 0.00192375 Digalactosyldiacylglycerol (1-eicosapentanoyl,2-hexadecanoyl, 20:5/16:0) [H] + 0.00390237 Digalactosyldiacylglycerol (1-eicosapentanoyl,2-hexadecenoyl, 20:5/16:1) [H] + 0.0020912 Sulfoquinovosyldiacylglycerol (1-hexadecanoyl,2-hexadecanoyl, 16:0/16:0) [H] + 0.020576 Sulfoquinovosyldiacylglycerol (1-hexadecenoyl,2-hexadecenoyl, 16:1/16:1) [H] + 0.00335025 Sulfoquinovosyldiacylglycerol (1-hexadecanoyl,2-tetradecanoyl, 16:0/14:0) [H] + 0.000932422 Sulfoquinovosyldiacylglycerol (1-hexadecanoyl,2-tetradecenoyl, 16:0/14:1) [H] + 0.0281605 pg160205 [H] + 0.00321551 pg160161 [H] => 29.89 ADP [cytoplasm] + 29.89 H+ [cytoplasm] + 29.89 Phosphate [cytoplasm]. Biomass (autotrophic), no gene assigned.
- 0.0370622 Acetate [cytoplasm] + 3.95421e-06 alpha-Carotene [H] + 0.279255 L-Alanine [cytoplasm] + 7.90842e-07 Antheraxanthin [U] + 0.524141 L-Arabinose [cytoplasm] + 0.0936564 L-Arginine [cytoplasm] + 0.0695384 L-Asparagine [cytoplasm] + 0.0695384 L-Aspartate [cytoplasm] + 29.9486 ATP [cytoplasm] + 0.0252635 Butyrate (n-C4:0) [cytoplasm] + 1.10718e-05 beta-Carotene [U] + 0.00784283 Chlorophyll a [U] + 0.104206 CTP [cytoplasm] + 0.0122427 L-Cysteine [cytoplasm] + 0.000430463 dATP [cytoplasm] + 0.000548258 dCTP [cytoplasm] + 0.000634599 dGTP [cytoplasm] + 0.00038668 dTTP [cytoplasm] + 0.696996 D-Galactose [cytoplasm] + 0.09182 L-Glutamine [cytoplasm] + 0.09182 L-Glutamate [cytoplasm] + 0.113857 Glycine [cytoplasm] + 0.0120835 Glycerol [cytoplasm] + 0.104206 GTP [cytoplasm] + 29.89 H2O [cytoplasm] + 0.0127324 L-Histidine [cytoplasm] + 0.0379523 L-Isoleucine [cytoplasm] + 0.0930443 L-Leucine [cytoplasm] + 5.14047e-06 Loroxanthin [U] + 9.88553e-06 Lutein [U] + 0.0306067 L-Lysine [cytoplasm] + 0.328363 D-Mannose [cytoplasm] + 0.0127324 L-Methionine [cytoplasm] + 4.34963e-06 Neoxanthin [U] + 0.0400335 L-Phenylalanine [cytoplasm] + 0.030046 Propionate (n-C3:0) [cytoplasm] + 0.0519089 L-Proline [cytoplasm] + 0.0208125 L-Serine [cytoplasm] + 0.0345243 L-Threonine [cytoplasm] + 0.00159155 L-Tryptophan [cytoplasm] + 0.00159155 L-Tyrosine [cytoplasm] + 0.0586156 UTP [cytoplasm] + 0.064274 L-Valine [cytoplasm] + 2.76795e-06 Violaxanthin [U] + 2.37253e-06 Zeaxanthin [U] + 0.0011 1,4-beta-glucan [cytoplasm] + 0.00870027 1-Phosphatidyl-D-myo-inositol (1-hexadecanoyl,2-hexadecenoyl, 16:0/16:1) [endoplasmic_reticulum] + 0.00870027 1-Phosphatidyl-D-myo-inositol (1-hexadecenoyl,2-hexadecenoyl, 16:1/16:1) [endoplasmic_reticulum] + 0.00042581 dgts161161 [endoplasmic_reticulum] + 0.0014559 dgts161205 [endoplasmic_reticulum] + 0.000555066 dgts204205 [endoplasmic_reticulum] + 0.00326618 dgts205205 [endoplasmic_reticulum] + 0.000555735 phosphatidylethanolamine (20:5/16:1) [endoplasmic_reticulum] + 0.000207663 phosphatidylethanolamine (18:0/18:1(11Z)) [endoplasmic_reticulum] + 0.000207663 phosphatidylethanolamine (18:0/18:1(9Z)) [endoplasmic_reticulum] + 0.000237888 phosphatidylethanolamine (20:4/18:3) [endoplasmic_reticulum] + 0.000237888 phosphatidylethanolamine (20:5/18:2) [endoplasmic_reticulum] + 0.000235641 phosphatidylethanolamine (20:5/18:1(11Z)) [endoplasmic_reticulum] + 0.000235641 phosphatidylethanolamine (20:5/18:1(9Z)) [endoplasmic_reticulum] + 0.000432417 phosphatidylethanolamine (20:5/18:0) [endoplasmic_reticulum] + 0.000505891 phosphatidylethanolamine (20:5/20:5) [endoplasmic_reticulum] + 0.000692814 phosphatidylethanolamine (20:5/20:4) [endoplasmic_reticulum] + 0.000744228 phosphatidylethanolamine (20:4/20:4) [endoplasmic_reticulum] + 0.00160003 1-Phosphatidyl-choline (1-hexadecenoyl,2-hexadecadienoyl, 16:1/16:2) [endoplasmic_reticulum] + 0.00560529 1-Phosphatidyl-choline (1-hexadecenoyl,2-hexadecenoyl, 16:1/16:1) [endoplasmic_reticulum] + 0.00185898 1-Phosphatidyl-choline (1-hexadecenoyl,2-hexadecanoyl, 16:1/16:0) [endoplasmic_reticulum] + 0.00292563 1-Phosphatidyl-choline (1-hexadecadienoyl,2-(11Z)-octadecenoyl, 16:1/18:1(11Z)) [endoplasmic_reticulum] + 0.00292563 1-Phosphatidyl-choline (1-hexadecadienoyl,2-(9Z)-octadecenoyl, 16:1/18:1(9Z)) [endoplasmic_reticulum] + 0.00167716 1-Phosphatidyl-choline (1-hexadecenoyl,2-(11Z)-octadecenoyl, 16:1/18:1(11Z)) [endoplasmic_reticulum] + 0.00167716 1-Phosphatidyl-choline (1-hexadecenoyl,2-(9Z)-octadecenoyl, 16:1/18:1(9Z)) [endoplasmic_reticulum] + 0.000248185 1-Phosphatidyl-choline (1-hexadecanoyl,2-(11Z)-octadecenoyl, 16:0/18:1(11Z)) [endoplasmic_reticulum] + 0.000248185 1-Phosphatidyl-choline (1-hexadecanoyl,2-(9Z)-octadecenoyl, 16:0/18:1(9Z)) [endoplasmic_reticulum] + 0.00152222 1-Phosphatidyl-choline (1-linoleic acid,2-linolenic acid, 18:3/18:2) [endoplasmic_reticulum] + 0.000108463 1-Phosphatidyl-choline (1-(11Z)-octadecenoyl,2-(11Z)-octadecenoyl, 18:1(11Z)/18:1(11Z)) [endoplasmic_reticulum] + 0.000108463 1-Phosphatidyl-choline (1-(9Z)-octadecenoyl,2-(11Z)-octadecenoyl, 18:1(9Z)/18:1(11Z)) [endoplasmic_reticulum] + 0.000108463 1-Phosphatidyl-choline (1-(9Z)-octadecenoyl,2-(9Z)-octadecenoyl, 18:1(9Z)/18:1(9Z)) [endoplasmic_reticulum] + 0.000126209 tag140161161 [endoplasmic_reticulum] + 0.000175842 tag140160161 [endoplasmic_reticulum] + 5.58528e-06 tag140160160 [endoplasmic_reticulum] + 0.000176963 tag161161161 [endoplasmic_reticulum] + 0.000106042 tag140161182 [endoplasmic_reticulum] + 0.000591394 tag161160161 [endoplasmic_reticulum] + 0.000607918 tag160161160 [endoplasmic_reticulum] + 0.00303325 tag140160205 [endoplasmic_reticulum] + 3.35634e-05 tag161160182 [endoplasmic_reticulum] + 4.97014e-05 tag16016118111Z [endoplasmic_reticulum] + 4.97014e-05 tag1601611819Z [endoplasmic_reticulum] + 8.71235e-06 tag160160182 [endoplasmic_reticulum] + 5.58287e-05 tag16016018111Z [endoplasmic_reticulum] + 5.58287e-05 tag1601601819Z [endoplasmic_reticulum] + 7.5996e-05 tag160161205 [endoplasmic_reticulum] + 0.0107976 Monogalactosyldiacylglycerol (1-eicosapentanoyl,2-eicosapentanoyl, 20:5/20:5) [H] + 0.00417497 Monogalactosyldiacylglycerol (1-eicosapentanoyl,2-hexadecanoyl, 20:5/16:0) [H] + 0.0168165 Monogalactosyldiacylglycerol (1-eicosapentanoyl,2-tetradecanoyl, 20:5/14:0) [H] + 0.0048469 Monogalactosyldiacylglycerol (1-hexadecenoyl,2-hexadecanoyl, 16:1/16:0) [H] + 0.0039592 Digalactosyldiacylglycerol (1-hexadecenoyl,2-hexadecanoyl, 16:1/16:0) [H] + 0.000102868 Digalactosyldiacylglycerol (1-eicosapentanoyl,2-tetradecanoyl, 20:5/14:0) [H] + 0.00192375 Digalactosyldiacylglycerol (1-eicosapentanoyl,2-hexadecanoyl, 20:5/16:0) [H] + 0.00390237 Digalactosyldiacylglycerol (1-eicosapentanoyl,2-hexadecenoyl, 20:5/16:1) [H] + 0.0020912 Sulfoquinovosyldiacylglycerol (1-hexadecanoyl,2-hexadecanoyl, 16:0/16:0) [H] + 0.020576 Sulfoquinovosyldiacylglycerol (1-hexadecenoyl,2-hexadecenoyl, 16:1/16:1) [H] + 0.00335025 Sulfoquinovosyldiacylglycerol (1-hexadecanoyl,2-tetradecanoyl, 16:0/14:0) [H] + 0.000932422 Sulfoquinovosyldiacylglycerol (1-hexadecanoyl,2-tetradecenoyl, 16:0/14:1) [H] + 0.0281605 pg160205 [H] + 0.00321551 pg160161 [H] => 29.89 ADP [cytoplasm] + 29.89 H+ [cytoplasm] + 29.89 Phosphate [cytoplasm]. Biomass (mixotrophic), no gene assigned. Closed in the default model.
- 0.0370622 Acetate [cytoplasm] + 7.97456e-08 alpha-Carotene [H] + 0.309071 L-Alanine [cytoplasm] + 1.59491e-08 Antheraxanthin [U] + 0.524141 L-Arabinose [cytoplasm] + 0.0949756 L-Arginine [cytoplasm] + 0.0651649 L-Asparagine [cytoplasm] + 0.0651649 L-Aspartate [cytoplasm] + 29.9486 ATP [cytoplasm] + 0.0252635 Butyrate (n-C4:0) [cytoplasm] + 2.23288e-07 beta-Carotene [U] + 0.0201673 Chlorophyll a [U] + 0.104206 CTP [cytoplasm] + 0.0110867 L-Cysteine [cytoplasm] + 0.000430463 dATP [cytoplasm] + 0.000548258 dCTP [cytoplasm] + 0.000634599 dGTP [cytoplasm] + 0.00038668 dTTP [cytoplasm] + 0.696996 D-Galactose [cytoplasm] + 0.082534 L-Glutamine [cytoplasm] + 0.082534 L-Glutamate [cytoplasm] + 0.0997799 Glycine [cytoplasm] + 0.0120835 Glycerol [cytoplasm] + 0.104206 GTP [cytoplasm] + 29.89 H2O [cytoplasm] + 0.0105939 L-Histidine [cytoplasm] + 0.03326 L-Isoleucine [cytoplasm] + 0.0813021 L-Leucine [cytoplasm] + 1.03669e-07 Loroxanthin [U] + 1.99364e-07 Lutein [U] + 0.0197096 L-Lysine [cytoplasm] + 0.328363 D-Mannose [cytoplasm] + 0.0105939 L-Methionine [cytoplasm] + 8.77202e-08 Neoxanthin [U] + 0.0353541 L-Phenylalanine [cytoplasm] + 0.030046 Propionate (n-C3:0) [cytoplasm] + 0.0469335 L-Proline [cytoplasm] + 0.0230356 L-Serine [cytoplasm] + 0.0928815 L-Threonine [cytoplasm] + 0.00603607 L-Tryptophan [cytoplasm] + 0.00603607 L-Tyrosine [cytoplasm] + 0.0586156 UTP [cytoplasm] + 0.0560492 L-Valine [cytoplasm] + 5.58219e-08 Violaxanthin [U] + 4.78474e-08 Zeaxanthin [U] + 0.0011 1,4-beta-glucan [cytoplasm] + 0.00870027 1-Phosphatidyl-D-myo-inositol (1-hexadecanoyl,2-hexadecenoyl, 16:0/16:1) [endoplasmic_reticulum] + 0.00870027 1-Phosphatidyl-D-myo-inositol (1-hexadecenoyl,2-hexadecenoyl, 16:1/16:1) [endoplasmic_reticulum] + 0.00042581 dgts161161 [endoplasmic_reticulum] + 0.0014559 dgts161205 [endoplasmic_reticulum] + 0.000555066 dgts204205 [endoplasmic_reticulum] + 0.00326618 dgts205205 [endoplasmic_reticulum] + 0.000555735 phosphatidylethanolamine (20:5/16:1) [endoplasmic_reticulum] + 0.000207663 phosphatidylethanolamine (18:0/18:1(11Z)) [endoplasmic_reticulum] + 0.000207663 phosphatidylethanolamine (18:0/18:1(9Z)) [endoplasmic_reticulum] + 0.000237888 phosphatidylethanolamine (20:4/18:3) [endoplasmic_reticulum] + 0.000237888 phosphatidylethanolamine (20:5/18:2) [endoplasmic_reticulum] + 0.000235641 phosphatidylethanolamine (20:5/18:1(11Z)) [endoplasmic_reticulum] + 0.000235641 phosphatidylethanolamine (20:5/18:1(9Z)) [endoplasmic_reticulum] + 0.000432417 phosphatidylethanolamine (20:5/18:0) [endoplasmic_reticulum] + 0.000505891 phosphatidylethanolamine (20:5/20:5) [endoplasmic_reticulum] + 0.000692814 phosphatidylethanolamine (20:5/20:4) [endoplasmic_reticulum] + 0.000744228 phosphatidylethanolamine (20:4/20:4) [endoplasmic_reticulum] + 0.00160003 1-Phosphatidyl-choline (1-hexadecenoyl,2-hexadecadienoyl, 16:1/16:2) [endoplasmic_reticulum] + 0.00560529 1-Phosphatidyl-choline (1-hexadecenoyl,2-hexadecenoyl, 16:1/16:1) [endoplasmic_reticulum] + 0.00185898 1-Phosphatidyl-choline (1-hexadecenoyl,2-hexadecanoyl, 16:1/16:0) [endoplasmic_reticulum] + 0.00292563 1-Phosphatidyl-choline (1-hexadecadienoyl,2-(11Z)-octadecenoyl, 16:1/18:1(11Z)) [endoplasmic_reticulum] + 0.00292563 1-Phosphatidyl-choline (1-hexadecadienoyl,2-(9Z)-octadecenoyl, 16:1/18:1(9Z)) [endoplasmic_reticulum] + 0.00167716 1-Phosphatidyl-choline (1-hexadecenoyl,2-(11Z)-octadecenoyl, 16:1/18:1(11Z)) [endoplasmic_reticulum] + 0.00167716 1-Phosphatidyl-choline (1-hexadecenoyl,2-(9Z)-octadecenoyl, 16:1/18:1(9Z)) [endoplasmic_reticulum] + 0.000248185 1-Phosphatidyl-choline (1-hexadecanoyl,2-(11Z)-octadecenoyl, 16:0/18:1(11Z)) [endoplasmic_reticulum] + 0.000248185 1-Phosphatidyl-choline (1-hexadecanoyl,2-(9Z)-octadecenoyl, 16:0/18:1(9Z)) [endoplasmic_reticulum] + 0.00152222 1-Phosphatidyl-choline (1-linoleic acid,2-linolenic acid, 18:3/18:2) [endoplasmic_reticulum] + 0.000108463 1-Phosphatidyl-choline (1-(11Z)-octadecenoyl,2-(11Z)-octadecenoyl, 18:1(11Z)/18:1(11Z)) [endoplasmic_reticulum] + 0.000108463 1-Phosphatidyl-choline (1-(9Z)-octadecenoyl,2-(11Z)-octadecenoyl, 18:1(9Z)/18:1(11Z)) [endoplasmic_reticulum] + 0.000108463 1-Phosphatidyl-choline (1-(9Z)-octadecenoyl,2-(9Z)-octadecenoyl, 18:1(9Z)/18:1(9Z)) [endoplasmic_reticulum] + 0.000126209 tag140161161 [endoplasmic_reticulum] + 0.000175842 tag140160161 [endoplasmic_reticulum] + 5.58528e-06 tag140160160 [endoplasmic_reticulum] + 0.000176963 tag161161161 [endoplasmic_reticulum] + 0.000106042 tag140161182 [endoplasmic_reticulum] + 0.000591394 tag161160161 [endoplasmic_reticulum] + 0.000607918 tag160161160 [endoplasmic_reticulum] + 0.00303325 tag140160205 [endoplasmic_reticulum] + 3.35634e-05 tag161160182 [endoplasmic_reticulum] + 4.97014e-05 tag16016118111Z [endoplasmic_reticulum] + 4.97014e-05 tag1601611819Z [endoplasmic_reticulum] + 8.71235e-06 tag160160182 [endoplasmic_reticulum] + 5.58287e-05 tag16016018111Z [endoplasmic_reticulum] + 5.58287e-05 tag1601601819Z [endoplasmic_reticulum] + 7.5996e-05 tag160161205 [endoplasmic_reticulum] + 0.0107976 Monogalactosyldiacylglycerol (1-eicosapentanoyl,2-eicosapentanoyl, 20:5/20:5) [H] + 0.00417497 Monogalactosyldiacylglycerol (1-eicosapentanoyl,2-hexadecanoyl, 20:5/16:0) [H] + 0.0168165 Monogalactosyldiacylglycerol (1-eicosapentanoyl,2-tetradecanoyl, 20:5/14:0) [H] + 0.0048469 Monogalactosyldiacylglycerol (1-hexadecenoyl,2-hexadecanoyl, 16:1/16:0) [H] + 0.0039592 Digalactosyldiacylglycerol (1-hexadecenoyl,2-hexadecanoyl, 16:1/16:0) [H] + 0.000102868 Digalactosyldiacylglycerol (1-eicosapentanoyl,2-tetradecanoyl, 20:5/14:0) [H] + 0.00192375 Digalactosyldiacylglycerol (1-eicosapentanoyl,2-hexadecanoyl, 20:5/16:0) [H] + 0.00390237 Digalactosyldiacylglycerol (1-eicosapentanoyl,2-hexadecenoyl, 20:5/16:1) [H] + 0.0020912 Sulfoquinovosyldiacylglycerol (1-hexadecanoyl,2-hexadecanoyl, 16:0/16:0) [H] + 0.020576 Sulfoquinovosyldiacylglycerol (1-hexadecenoyl,2-hexadecenoyl, 16:1/16:1) [H] + 0.00335025 Sulfoquinovosyldiacylglycerol (1-hexadecanoyl,2-tetradecanoyl, 16:0/14:0) [H] + 0.000932422 Sulfoquinovosyldiacylglycerol (1-hexadecanoyl,2-tetradecenoyl, 16:0/14:1) [H] + 0.0281605 pg160205 [H] + 0.00321551 pg160161 [H] => 29.89 ADP [cytoplasm] + 29.89 H+ [cytoplasm] + 29.89 Phosphate [cytoplasm]. Biomass (heterotrophic), no gene assigned. Closed in the default model.